One subsystem of Ruminiclostridium_3 (cgj-tang/MAMBO_MCMC_run), a genome-scale metabolic model of Ruminiclostridium papyrosolvens DSM 2782: 6 reactions and 18 genes.
The model file names no subsystems; reactions are grouped by the subsystem or pathway that their identifiers have in BiGG, VMH, KEGG or MetaCyc, so a group may be only a fragment of its pathway.

reaction | equation | compartment | EC | gene rule | PMID
L cysteinylglycine dipeptidase | H2O + Cys-Gly <-> Glycine + L-Cysteine | cytosol_0 | 3.4.11.1, 3.4.11.2, 3.4.11.23 | ((fig|588581.3.peg.1317) or (fig|588581.3.peg.2176)) or (fig|588581.3.peg.3357) or (fig|588581.3.peg.53) or (fig|588581.3.peg.53) | -
gamma-L-Glutamyl-L-cysteine:glycine ligase (ADP-forming) | ATP + Glycine + gamma-Glutamylcysteine -> ADP + Phosphate + GSH + H+ | cytosol_0 | 6.3.2.3 | fig|588581.3.peg.2527 | -
Glutathione:hydrogen-peroxide oxidoreductase | H2O2 + 2 GSH -> 2 H2O + Oxidized glutathione | cytosol_0 | 1.11.1.9 | (fig|588581.3.peg.2443) or (fig|588581.3.peg.2443) | -
Thiosulfate:thiol sulfurtransferase | 2 GSH + H2S2O3 <-> H+ + Sulfite + Oxidized glutathione + H2S | cytosol_0 | 2.8.1.3 | (fig|588581.3.peg.1948) or (fig|588581.3.peg.3029) or (fig|588581.3.peg.1216) or (fig|588581.3.peg.4284) or (fig|588581.3.peg.2578) or (fig|588581.3.peg.4285) or (fig|588581.3.peg.1217) or (fig|588581.3.peg.3182) | -
L-Glutamate:L-cysteine gamma-ligase (ADP-forming) | ATP + L-Glutamate + L-Cysteine -> ADP + Phosphate + H+ + gamma-Glutamylcysteine | cytosol_0 | 6.3.2.2 | (fig|588581.3.peg.2530) or (fig|588581.3.peg.2528) or (fig|588581.3.peg.2529) | -
5 oxo L proline amidohydrolase ATP hydrolysing | 2 H2O + ATP + 5-Oxoproline -> ADP + Phosphate + L-Glutamate + H+ | cytosol_0 | 3.5.2.9 | fig|588581.3.peg.678 | -

Genes: fig|588581.3.peg.2527, fig|588581.3.peg.2530, fig|588581.3.peg.2528, fig|588581.3.peg.2529, fig|588581.3.peg.1317, fig|588581.3.peg.2176, fig|588581.3.peg.3357, fig|588581.3.peg.53, fig|588581.3.peg.2443, fig|588581.3.peg.678, fig|588581.3.peg.1948, fig|588581.3.peg.3029, fig|588581.3.peg.1216, fig|588581.3.peg.4284, fig|588581.3.peg.2578, fig|588581.3.peg.4285, fig|588581.3.peg.1217, fig|588581.3.peg.3182

Subsystem: Glutathione metabolism